Microbial metabolism in diverse environments - Cynara cardunculus var. scolymus (artichoke) (part 2 of 2)
KEGG pathway ccav01120
Organism: Cynara cardunculus var. scolymus (artichoke) (Eukaryotes > Plants > Eudicots > Daisy family)
Projected from a reference pathway through KEGG orthologs, so not all of it need apply to this organism.

## Further reactions
  (S)-4-Amino-5-oxopentanoate <=> 5-Aminolevulinate. 5-Aminolevulinate <=> (S)-4-Amino-5-oxopentanoate (R02272, EC 5.4.3.8). Catalysed by glutamate-1-semialdehyde 2,1-aminomutase: 112511287.
  5-Aminolevulinate <=> Porphobilinogen. 2 5-Aminolevulinate <=> Porphobilinogen + 2 H2O (R00036, EC 4.2.1.24). Catalysed by porphobilinogen synthase: 112524518.
  Porphobilinogen <=> Hydroxymethylbilane. 4 Porphobilinogen + H2O <=> Hydroxymethylbilane + 4 Ammonia (R00084, EC 2.5.1.61). Catalysed by hydroxymethylbilane synthase: 112506619.
  Hydroxymethylbilane <=> Uroporphyrinogen III. Hydroxymethylbilane <=> Uroporphyrinogen III + H2O (R03165, EC 4.2.1.75). Catalysed by uroporphyrinogen-III synthase: 112508884.
  Uroporphyrinogen III <=> Precorrin 2. 2 S-Adenosyl-L-methionine + Uroporphyrinogen III <=> 2 S-Adenosyl-L-homocysteine + Precorrin 2 (R03194, EC 2.1.1.107). Catalysed by uroporphyrin-III C-methyltransferase: 112523941.
  Isocitrate <=> Glyoxylate. Isocitrate <=> Succinate + Glyoxylate (R00479, EC 4.1.3.1). Catalysed by isocitrate/methylisocitrate lyase: 112525520.
  Isocitrate <=> 2-Oxoglutarate. Isocitrate + NAD+ <=> 2-Oxoglutarate + CO2 + NADH + H+ (R00709, EC 1.1.1.41). Catalysed by isocitrate dehydrogenase (NAD+): 112519639, 112520949, 112521267, 112525164.
  3-Phospho-D-glycerate <=> 3-Phosphonooxypyruvate. 3-Phospho-D-glycerate + NAD+ <=> 3-Phosphonooxypyruvate + NADH + H+ (R01513, EC 1.1.1.95). Catalysed by D-3-phosphoglycerate dehydrogenase / 2-oxoglutarate reductase: 112507133, 112517195.
  D-Glyceraldehyde 3-phosphate <=> 3-Phospho-D-glycerate. D-Glyceraldehyde 3-phosphate + NADP+ + H2O <=> 3-Phospho-D-glycerate + NADPH + H+ (R01058, EC 1.2.1.9). Catalysed by glyceraldehyde-3-phosphate dehydrogenase (NADP+): 112504193, 112529320.
  D-Fructose 6-phosphate <=> D-Fructose 1,6-bisphosphate. Diphosphate + D-Fructose 6-phosphate <=> Orthophosphate + D-Fructose 1,6-bisphosphate (R00764, EC 2.7.1.90). Catalysed by diphosphate-dependent phosphofructokinase: 112500973, 112509413, 112512541, 112518967, 112522773, 112524581.
  D-Ribose 5-phosphate <=> 5-Phospho-alpha-D-ribose 1-diphosphate. ATP + D-Ribose 5-phosphate <=> AMP + 5-Phospho-alpha-D-ribose 1-diphosphate (R01049, EC 2.7.6.1). Catalysed by ribose-phosphate pyrophosphokinase: 112504476, 112523299, 112527684.
  L-Pipecolate <=> (S)-2,3,4,5-Tetrahydropyridine-2-carboxylate. L-Pipecolate + Oxygen <=> (S)-2,3,4,5-Tetrahydropyridine-2-carboxylate + Hydrogen peroxide (R02204, EC 1.5.3.7). Catalysed by sarcosine oxidase / L-pipecolate oxidase: LOC112518225 (112518225).
  L-2-Aminoadipate 6-semialdehyde <=> L-2-Aminoadipate. L-2-Aminoadipate 6-semialdehyde + NAD+ + H2O <=> L-2-Aminoadipate + NADH + H+ (R03102, EC 1.2.1.31). Catalysed by aldehyde dehydrogenase family 7 member A1: 112516483.
  L-2-Aminoadipate 6-semialdehyde <=> L-2-Aminoadipate. L-2-Aminoadipate 6-semialdehyde + NADP+ + H2O <=> L-2-Aminoadipate + NADPH + H+ (R03103, EC 1.2.1.31). Catalysed by aldehyde dehydrogenase family 7 member A1: 112516483.
  L-Serine <=> O-Acetyl-L-serine. L-Serine + Acetyl-CoA <=> O-Acetyl-L-serine + CoA (R00586, EC 2.3.1.30). Catalysed by serine O-acetyltransferase: 112500688, 112504130, 112510177, 112514550, 112517200, 112518672.
  Hydrogen sulfide + O-Acetyl-L-serine <=> Acetate + L-Cysteine. O-Acetyl-L-serine + Hydrogen sulfide <=> L-Cysteine + Acetate (R00897, EC 2.5.1.47). Catalysed by cysteine synthase: 112502025, 112508726, 112514882, 112520725; L-3-cyanoalanine synthase/ cysteine synthase: LOC112526366 (112526366).
  L-Serine <=> 5,10-Methylenetetrahydromethanopterin. L-Serine + 5,6,7,8-Tetrahydromethanopterin <=> 5,10-Methylenetetrahydromethanopterin + Glycine + H2O (R09099, EC 2.1.2.1). Catalysed by glycine hydroxymethyltransferase: 112506725, 112511686, 112512414, 112514384, 112515241.
  2-Phospho-D-glycerate <=> 3-Phospho-D-glycerate (R01518, EC 5.4.2.11, 5.4.2.12). Catalysed by 2,3-bisphosphoglycerate-dependent phosphoglycerate mutase: LOC112509984 (112509984), LOC112511664 (112511664), LOC112514506 (112514506), LOC112515495 (112515495); 2,3-bisphosphoglycerate-independent phosphoglycerate mutase: 112507563, 112507768, 112517954; 2,3-bisphosphoglycerate-dependent phosphoglycerate mutase: 112516050.
  alpha-D-Glucose 6-phosphate <=> beta-D-Fructose 6-phosphate (R02740, EC 5.3.1.9). Catalysed by glucose-6-phosphate isomerase: 112509369, 112510404, 112514519.
  Homogentisate <=> 4-Maleylacetoacetate. Homogentisate + Oxygen <=> 4-Maleylacetoacetate (R02519, EC 1.13.11.5). Catalysed by homogentisate 1,2-dioxygenase: 112500791.
  4-Maleylacetoacetate <=> 4-Fumarylacetoacetate (R03181, EC 5.2.1.2). Catalysed by maleylacetoacetate isomerase: LOC112501286 (112501286), LOC112504683 (112504683), LOC112506405 (112506405), LOC112506578 (112506578), LOC112507491 (112507491), LOC112512859 (112512859).
  3-Fumarylpyruvate <=> Fumarate + Pyruvate. 3-Fumarylpyruvate + H2O <=> Fumarate + Pyruvate (R01085, EC 3.7.1.5). Catalysed by acylpyruvate hydrolase: 112527607.
  Formate <=> CO2. Formate + NAD+ <=> H+ + CO2 + NADH (R00519, EC 1.17.1.9). Catalysed by formate dehydrogenase: 112514168.
  S-(Hydroxymethyl)glutathione <=> S-Formylglutathione. S-(Hydroxymethyl)glutathione + NAD+ <=> S-Formylglutathione + NADH + H+ (R06983, EC 1.1.1.284). Catalysed by S-(hydroxymethyl)glutathione dehydrogenase / alcohol dehydrogenase: 112505791, 112506517, 112519745, 112519769, 112519883, 112524719.
  S-Formylglutathione <=> Formate. S-Formylglutathione + H2O <=> Formate + Glutathione (R00527, EC 3.1.2.12). Catalysed by S-formylglutathione hydrolase: 112505840.
  D-Gluconic acid <=> 6-Phospho-D-gluconate. ATP + D-Gluconic acid <=> ADP + 6-Phospho-D-gluconate (R01737, EC 2.7.1.12). Catalysed by gluconokinase: LOC112506848 (112506848).
  L-Aspartate 4-semialdehyde <=> (2S,4S)-4-Hydroxy-2,3,4,5-tetrahydrodipicolinate. L-Aspartate 4-semialdehyde + Pyruvate <=> (2S,4S)-4-Hydroxy-2,3,4,5-tetrahydrodipicolinate + H2O (R10147, EC 4.3.3.7). Catalysed by 4-hydroxy-tetrahydrodipicolinate synthase: 112522479, 112526331.
  Xanthine <=> Urate. Xanthine + NAD+ + H2O <=> Urate + NADH + H+ (R02103, EC 1.17.1.4). Catalysed by xanthine dehydrogenase/oxidase: LOC112511831 (112511831).
  Urate <=> 5-Hydroxyisourate. Urate + Oxygen + H2O <=> 5-Hydroxyisourate + Hydrogen peroxide (R02106, EC 1.7.3.3). Catalysed by urate oxidase: 112524727.
  (S)-Allantoin <=> Allantoate. (S)-Allantoin + H2O <=> Allantoate (R02425, EC 3.5.2.5). Catalysed by allantoinase: 112526621.
  Urea <=> HCO3- + Ammonia. Urea + 2 H2O <=> HCO3- + 2 Ammonia (R13420, EC 3.5.1.5). Catalysed by urease: LOC112522929 (112522929).
  Ammonia <=> L-Glutamine. ATP + L-Glutamate + Ammonia <=> ADP + Orthophosphate + L-Glutamine (R00253, EC 6.3.1.2). Catalysed by glutamine synthetase: 112502107, 112508570, 112512089, 112516424.
  (S)-Ureidoglycolate <=> Ammonia + CO2. (S)-Ureidoglycolate + H2O <=> Glyoxylate + 2 Ammonia + CO2 (R00469, EC 3.5.1.116). Catalysed by ureidoglycolate amidohydrolase: 112519037.
  Allantoate <=> (S)-Ureidoglycine. Allantoate + H2O <=> (S)-Ureidoglycine + Ammonia + CO2 (R02423, EC 3.5.3.9). Catalysed by allantoate deiminase: 112504412.
  (S)-Ureidoglycine <=> (S)-Ureidoglycolate. (S)-Ureidoglycine + H2O <=> (S)-Ureidoglycolate + Ammonia (R05554, EC 3.5.3.26). Catalysed by (S)-ureidoglycine aminohydrolase: 112527450.
  1,3,7-Trimethyluric acid <=> 3,6,8-Trimethylallantoin. 1,3,7-Trimethyluric acid + Oxygen + 2 H2O <=> 3,6,8-Trimethylallantoin + CO2 + Hydrogen peroxide (R07981, EC 1.7.3.3). Catalysed by urate oxidase: 112524727.
  Acrylic acid <=> Acrylamide. Acrylic acid + Ammonia <=> Acrylamide + H2O (R05551, EC 3.5.1.4). Catalysed by amidase: 112519404, 112524081, 112527243, 112527731, 112528506.
  Sulfate <=> Adenylyl sulfate. ADP + Sulfate <=> Orthophosphate + Adenylyl sulfate (R00530, EC 2.7.7.5). Catalysed by sulfate adenylyltransferase (ADP) / adenylylsulfatase: 112527866.
  3'-Phosphoadenylyl sulfate <=> Adenylyl sulfate. 3'-Phosphoadenylyl sulfate + H2O <=> Adenylyl sulfate + Orthophosphate (R00508, EC 3.1.3.7). Catalysed by 3'(2'), 5'-bisphosphate nucleotidase: 112504457, 112507438, 112523193; 3'(2'), 5'-bisphosphate nucleotidase / inositol polyphosphate 1-phosphatase: LOC112515300 (112515300).
  Sulfite <=> Sulfate. Sulfite + Oxygen + H2O <=> Sulfate + Hydrogen peroxide (R00533, EC 1.8.3.1). Catalysed by sulfite oxidase: 112511424.
  Sulfite <=> Adenylyl sulfate. AMP + Sulfite + Glutathione disulfide <=> Adenylyl sulfate + 2 Glutathione (R05717, EC 1.8.4.9). Catalysed by adenylyl-sulfate reductase (glutathione): 112522741, 112525036.
  O-Succinyl-L-homoserine + Hydrogen sulfide <=> L-Homocysteine + Succinate (R01288, EC 2.5.1.48). Catalysed by cystathionine gamma-synthase: 112515298.
  S-Sulfanylglutathione <=> Sulfite. S-Sulfanylglutathione + Oxygen + H2O <=> Glutathione + Sulfite (R08678, EC 1.13.11.18). Catalysed by sulfur dioxygenase: 112516959.
  Methanethiol <=> Hydrogen sulfide. Methanethiol + Oxygen + H2O <=> Hydrogen sulfide + Formaldehyde + Hydrogen peroxide (R01851, EC 1.8.3.4). Catalysed by methanethiol oxidase: 112521098.
  Thiosulfate <=> Sulfite. Thiosulfate + Cyanide ion <=> Sulfite + Thiocyanate (R01931, EC 2.8.1.1). Catalysed by thiosulfate/3-mercaptopyruvate sulfurtransferase: 112507638, 112508140.
  D-Glucose 1-phosphate <=> UDP-glucose. UTP + D-Glucose 1-phosphate <=> Diphosphate + UDP-glucose (R00289, EC 2.7.7.64, 2.7.7.9). Catalysed by UTP--glucose-1-phosphate uridylyltransferase: 112512053, 112515292; UDP-sugar pyrophosphorylase: 112522223, 112523107.
  UDP-glucose <=> UDP-glucuronate. UDP-glucose + H2O + 2 NAD+ <=> UDP-glucuronate + 2 NADH + 2 H+ (R00286, EC 1.1.1.22). Catalysed by UDPglucose 6-dehydrogenase: LOC112508450 (112508450), LOC112509589 (112509589), LOC112511439 (112511439), LOC112513351 (112513351), LOC112515289 (112515289), LOC112528039 (112528039).
  O-Phospho-L-serine <=> L-Serine. O-Phospho-L-serine + H2O <=> L-Serine + Orthophosphate (R00582, EC 3.1.3.3). Catalysed by phosphoserine phosphatase: LOC112509521 (112509521).
  Ethanol <=> Acetaldehyde. Ethanol + NADP+ <=> Acetaldehyde + NADPH + H+ (R00746, EC 1.1.1.2). Catalysed by alcohol dehydrogenase (NADP+): LOC112506494 (112506494), LOC112513353 (112513353), LOC112518354 (112518354), LOC112523143 (112523143), LOC112527663 (112527663).
  Ethanol <=> Acetaldehyde. Ethanol + NAD+ <=> Acetaldehyde + NADH + H+ (R00754, EC 1.1.1.1). Catalysed by S-(hydroxymethyl)glutathione dehydrogenase / alcohol dehydrogenase: 112505791, 112506517, 112519745, 112519769, 112519883, 112524719; alcohol dehydrogenase class-P: LOC112502771 (112502771), LOC112514949 (112514949), LOC112521632 (112521632), LOC112524452 (112524452), LOC112528238 (112528238).
  D-Fructose 1-phosphate <=> Glycerone phosphate. D-Fructose 1-phosphate <=> Glycerone phosphate + D-Glyceraldehyde (R02568, EC 4.1.2.13). Catalysed by fructose-bisphosphate aldolase, class I: 112506498, 112510181, 112512363, 112518986, 112522420, 112523920.
  alpha-D-Glucose <=> beta-D-Glucose (R01602, EC 5.1.3.3). Catalysed by aldose 1-epimerase: LOC112512800 (112512800), LOC112515318 (112515318).
  beta-D-Glucose <=> beta-D-Glucose 6-phosphate. ATP + beta-D-Glucose <=> ADP + beta-D-Glucose 6-phosphate (R01600, EC 2.7.1.1). Catalysed by hexokinase: LOC112511222 (112511222), LOC112513013 (112513013), LOC112516593 (112516593), LOC112516816 (112516816), LOC112518957 (112518957), LOC112521575 (112521575).
  alpha-D-Glucose <=> alpha-D-Glucose 6-phosphate. ATP + alpha-D-Glucose <=> ADP + alpha-D-Glucose 6-phosphate (R01786, EC 2.7.1.1). Catalysed by hexokinase: LOC112511222, LOC112513013, LOC112516593, LOC112516816, LOC112518957, LOC112521575.
  D-Glucose 1-phosphate <=> alpha-D-Glucose 6-phosphate (R00959, EC 5.4.2.2). Catalysed by phosphoglucomutase: LOC112502059 (112502059), LOC112523619 (112523619), LOC112526007 (112526007).
  Benzoyl phosphate <=> Benzoate. Benzoyl phosphate + H2O <=> Benzoate + Orthophosphate (R01421, EC 3.6.1.7). Catalysed by acylphosphatase: 112521589.
  D-Glucuronate <=> D-Glucuronate 1-phosphate. ATP + D-Glucuronate <=> ADP + D-Glucuronate 1-phosphate (R01476, EC 2.7.1.43). Catalysed by glucuronokinase: 112513805.
  D-Glucuronate 1-phosphate <=> UDP-glucuronate. UTP + D-Glucuronate 1-phosphate <=> Diphosphate + UDP-glucuronate (R01381, EC 2.7.7.64). Catalysed by UDP-sugar pyrophosphorylase: 112522223, 112523107.
  Pyridoxine <=> Pyridoxal. Pyridoxine + NADP+ <=> Pyridoxal + NADPH + H+ (R01708, EC 1.1.1.65). Catalysed by pyridoxine 4-dehydrogenase: 112527544.
  Pyridoxamine <=> Pyridoxal. Pyridoxamine + H2O + Oxygen <=> Pyridoxal + Ammonia + Hydrogen peroxide (R01710, EC 1.4.3.5). Catalysed by pyridoxamine 5'-phosphate oxidase: 112523467; pyridoxal 5'-phosphate synthase / NAD(P)H-hydrate epimerase: 112503762.
  Pyridoxine <=> Pyridoxal. Pyridoxine + Oxygen <=> Pyridoxal + Hydrogen peroxide (R01711, EC 1.4.3.5). Catalysed by pyridoxamine 5'-phosphate oxidase: 112523467; pyridoxal 5'-phosphate synthase / NAD(P)H-hydrate epimerase: 112503762.
  L-Homoserine <=> O-Phospho-L-homoserine. ATP + L-Homoserine <=> ADP + O-Phospho-L-homoserine (R01771, EC 2.7.1.39). Catalysed by homoserine kinase: 112504268.
  O-Phospho-L-homoserine <=> L-Threonine. O-Phospho-L-homoserine + H2O <=> L-Threonine + Orthophosphate (R01466, EC 4.2.3.1). Catalysed by threonine synthase: 112514897, 112516721.
  L-Threonine <=> Glycine. L-Threonine <=> Glycine + Acetaldehyde (R00751, EC 4.1.2.48). Catalysed by threonine aldolase: 112516851.
  L-Homoserine <=> L-Aspartate 4-semialdehyde. L-Homoserine + NAD+ <=> L-Aspartate 4-semialdehyde + NADH + H+ (R01773, EC 1.1.1.3). Catalysed by bifunctional aspartokinase / homoserine dehydrogenase 1: LOC112509357, LOC112516756.
  L-Homoserine <=> L-Aspartate 4-semialdehyde. L-Homoserine + NADP+ <=> L-Aspartate 4-semialdehyde + NADPH + H+ (R01775, EC 1.1.1.3). Catalysed by bifunctional aspartokinase / homoserine dehydrogenase 1: LOC112509357, LOC112516756.
  Pectin <=> Pectate. Pectin + n H2O <=> n Methanol + Pectate (R02362, EC 3.1.1.11). Catalysed by pectinesterase: LOC112501069 (112501069), LOC112502816 (112502816), LOC112505354 (112505354), LOC112505699 (112505699), LOC112506367 (112506367), LOC112506908 (112506908), LOC112507541 (112507541), LOC112508025 (112508025), LOC112508658 (112508658), LOC112509649 (112509649), LOC112511006 (112511006), LOC112513172 (112513172), LOC112513272 (112513272), LOC112515428 (112515428), LOC112516311 (112516311), LOC112516534 (112516534), LOC112516757 (112516757), LOC112517031 (112517031), LOC112517100 (112517100), LOC112517655 (112517655), LOC112517656 (112517656), LOC112517657 (112517657), LOC112517789 (112517789), LOC112517797 (112517797), LOC112518012 (112518012), LOC112522286 (112522286), LOC112524897 (112524897), LOC112526041 (112526041), LOC112526476 (112526476), LOC112528085 (112528085), LOC112528360 (112528360), LOC112528664 (112528664), LOC112529175 (112529175), LOC112529361 (112529361).
  Pectate <=> Digalacturonate. Pectate + H2O <=> Digalacturonate + Pectate (R02360, EC 3.2.1.15). Catalysed by polygalacturonase: 112505063, 112505320, 112505904, 112506689, 112515617, 112516355, 112516894, 112519675, 112519714, 112520101, 112520216, 112520416, 112520446, 112520874, 112521701, 112521711, 112521712, 112521713.
  Digalacturonate <=> D-Galacturonate. Digalacturonate + H2O <=> 2 D-Galacturonate (R07413, EC 3.2.1.67). Catalysed by galacturan 1,4-alpha-galacturonidase: LOC112500471 (112500471), LOC112506313 (112506313), LOC112506315 (112506315), LOC112509153 (112509153), LOC112516326 (112516326), LOC112523307 (112523307).
  Pectate <=> 4-(4-Deoxy-alpha-D-gluc-4-enuronosyl)-D-galacturonate. Pectate <=> 4-(4-Deoxy-alpha-D-gluc-4-enuronosyl)-D-galacturonate + Pectate (R02361, EC 4.2.2.2). Catalysed by pectate lyase: LOC112503574 (112503574), LOC112506559 (112506559), LOC112508802 (112508802), LOC112510810 (112510810), LOC112510920 (112510920), LOC112513018 (112513018), LOC112513054 (112513054), LOC112514071 (112514071), LOC112514543 (112514543), LOC112517918 (112517918), LOC112518984 (112518984), LOC112519294 (112519294), LOC112519907 (112519907), LOC112521149 (112521149), LOC112521241 (112521241), LOC112524291 (112524291), LOC112524444 (112524444), LOC112525133 (112525133), LOC112528487 (112528487), LOC112528488 (112528488).
  (S)-Lactate <=> Pyruvate. (S)-Lactate + NAD+ <=> Pyruvate + NADH + H+ (R00703, EC 1.1.1.27). Catalysed by L-lactate dehydrogenase: 112521475, 112528113.
  6-Hydroxyhexanoic acid <=> Adipate semialdehyde. 6-Hydroxyhexanoic acid + NADP+ <=> Adipate semialdehyde + NADPH + H+ (R05231, EC 1.1.1.2). Catalysed by alcohol dehydrogenase (NADP+): LOC112506494, LOC112513353, LOC112518354, LOC112523143, LOC112527663.
  LL-2,6-Diaminoheptanedioate <=> meso-2,6-Diaminoheptanedioate (R02735, EC 5.1.1.7). Catalysed by diaminopimelate epimerase: LOC112529091 (112529091).
  meso-2,6-Diaminoheptanedioate <=> L-Lysine. meso-2,6-Diaminoheptanedioate <=> L-Lysine + CO2 (R00451, EC 4.1.1.20). Catalysed by diaminopimelate decarboxylase: 112507140.
  3-Hydroxy-3-(4-methylpent-3-en-1-yl)glutaryl-CoA <=> 7-Methyl-3-oxo-6-octenoyl-CoA. 3-Hydroxy-3-(4-methylpent-3-en-1-yl)glutaryl-CoA <=> 7-Methyl-3-oxo-6-octenoyl-CoA + Acetate (R08090, EC 4.1.3.4). Catalysed by hydroxymethylglutaryl-CoA lyase: 112508498, 112512570, 112529234.
  (2E)-5-Methylhexa-2,4-dienoyl-CoA <=> 3-Hydroxy-5-methylhex-4-enoyl-CoA. (2E)-5-Methylhexa-2,4-dienoyl-CoA + H2O <=> 3-Hydroxy-5-methylhex-4-enoyl-CoA (R08093, EC 4.2.1.17). Catalysed by enoyl-CoA hydratase: 112519175.
  O-Phospho-L-serine <=> 3-Phosphonooxypyruvate. O-Phospho-L-serine + 2-Oxoglutarate <=> 3-Phosphonooxypyruvate + L-Glutamate (R04173, EC 2.6.1.52). Catalysed by phosphoserine aminotransferase: 112524646.
  2,3,4,5-Tetrahydrodipicolinate <=> (2S,4S)-4-Hydroxy-2,3,4,5-tetrahydrodipicolinate. 2,3,4,5-Tetrahydrodipicolinate + NAD+ + H2O <=> (2S,4S)-4-Hydroxy-2,3,4,5-tetrahydrodipicolinate + NADH + H+ (R04198, EC 1.17.1.8). Catalysed by 4-hydroxy-tetrahydrodipicolinate reductase: LOC112509693 (112509693).
  2,3,4,5-Tetrahydrodipicolinate <=> (2S,4S)-4-Hydroxy-2,3,4,5-tetrahydrodipicolinate. 2,3,4,5-Tetrahydrodipicolinate + NADP+ + H2O <=> (2S,4S)-4-Hydroxy-2,3,4,5-tetrahydrodipicolinate + NADPH + H+ (R04199, EC 1.17.1.8). Catalysed by 4-hydroxy-tetrahydrodipicolinate reductase: LOC112509693.
  Chloroacetaldehyde <=> Chloroacetic acid. Chloroacetaldehyde + NAD+ + H2O <=> Chloroacetic acid + NADH + H+ (R05286, EC 1.2.1.3). Catalysed by aldehyde dehydrogenase (NAD+): 112502786, 112509698, 112510787, 112511498, 112512809, 112514659, 112515215, 112515883, 112519319, 112520952.
  trans-3-Chloro-2-propene-1-ol <=> trans-3-Chloroallyl aldehyde. trans-3-Chloro-2-propene-1-ol + NAD+ <=> trans-3-Chloroallyl aldehyde + NADH + H+ (R05233, EC 1.1.1.1). Catalysed by S-(hydroxymethyl)glutathione dehydrogenase / alcohol dehydrogenase: 112505791, 112506517, 112519745, 112519769, 112519883, 112524719.
  trans-3-Chloroallyl aldehyde <=> trans-3-Chloroacrylic acid. trans-3-Chloroallyl aldehyde + H2O <=> trans-3-Chloroacrylic acid + 2 H+ (R05237, EC 1.2.1.3). Catalysed by aldehyde dehydrogenase (NAD+): 112502786, 112509698, 112510787, 112511498, 112512809, 112514659, 112515215, 112515883, 112519319, 112520952.
  cis-3-Chloro-2-propene-1-ol <=> cis-3-Chloroallyl aldehyde. cis-3-Chloro-2-propene-1-ol + NAD+ <=> cis-3-Chloroallyl aldehyde + NADH + H+ (R05234, EC 1.1.1.1). Catalysed by S-(hydroxymethyl)glutathione dehydrogenase / alcohol dehydrogenase: 112505791, 112506517, 112519745, 112519769, 112519883, 112524719.
  cis-3-Chloroallyl aldehyde <=> cis-3-Chloroacrylic acid. cis-3-Chloroallyl aldehyde + H2O <=> cis-3-Chloroacrylic acid + 2 H+ (R05238, EC 1.2.1.3). Catalysed by aldehyde dehydrogenase (NAD+): 112502786, 112509698, 112510787, 112511498, 112512809, 112514659, 112515215, 112515883, 112519319, 112520952.
  1-Hydroxymethylnaphthalene <=> 1-Naphthaldehyde. 1-Hydroxymethylnaphthalene + NAD+ <=> 1-Naphthaldehyde + NADH + H+ (R06917, EC 1.1.1.1). Catalysed by S-(hydroxymethyl)glutathione dehydrogenase / alcohol dehydrogenase: 112505791, 112506517, 112519745, 112519769, 112519883, 112524719.
  (2-Naphthyl)methanol <=> 2-Naphthaldehyde. (2-Naphthyl)methanol + NAD+ <=> 2-Naphthaldehyde + NADH + H+ (R06927, EC 1.1.1.1). Catalysed by S-(hydroxymethyl)glutathione dehydrogenase / alcohol dehydrogenase: 112505791, 112506517, 112519745, 112519769, 112519883, 112524719.
  2-Phenylacetamide <=> Phenylacetic acid. 2-Phenylacetamide + H2O <=> Phenylacetic acid + Ammonia (R02540, EC 3.5.1.4). Catalysed by amidase: 112519404, 112524081, 112527243, 112527731, 112528506.
  Benzamide <=> Benzoate. Benzamide + H2O <=> Benzoate + Ammonia (R05590, EC 3.5.1.4). Catalysed by amidase: 112519404, 112524081, 112527243, 112527731, 112528506.
  (R)-Lactate <=> Methylglyoxal. (R)-Lactate <=> Methylglyoxal + H2O (R09796, EC 4.2.1.130). Catalysed by D-lactate dehydratase: LOC112515269 (112515269).

## Other genes on the map
  LOC112512478 (112512478): probable isoprenylcysteine alpha-carbonyl methylesterase ICMEL2 [K15889; EC 3.1.1.-]
  LOC112525083 (112525083): probable isoprenylcysteine alpha-carbonyl methylesterase ICMEL2 [K15889; EC 3.1.1.-]

## Modules complete in this genome
  Pentose phosphate pathway (Pentose phosphate cycle) (M00004)
  Pentose phosphate pathway, oxidative phase, glucose-6P => ribulose-5P (M00006)
  Pentose phosphate pathway, non-oxidative phase, fructose-6P => ribose-5P (M00007)
  C4-dicarboxylic acid cycle, phosphoenolpyruvate carboxykinase type (M00170)
  C4-dicarboxylic acid cycle, NAD - malic enzyme type (M00171)
  C4-dicarboxylic acid cycle, NADP - malic enzyme type (M00172)
  Assimilatory nitrate reduction, nitrate => ammonia (M00531)
  CAM (Crassulacean acid metabolism), dark (M00168)
  CAM (Crassulacean acid metabolism), light (M00169)
